A KEGG organism pathway
Organism: Tenericutes bacterium MO-XQ (Prokaryotes > Bacteria > Mycoplasmatota > unclassified Tenericutes)
Genes are placed on KEGG's reference pathway by orthology. The organism may not use every step.

## Reactions
  1D-myo-Inositol 3-phosphate => myo-Inositol. 1D-myo-Inositol 3-phosphate + H2O <=> myo-Inositol + Orthophosphate (R01187, EC 3.1.3.25). Catalysed by myo-inositol-1(or 4)-monophosphatase: BK010_04880.
  Inositol 1-phosphate => myo-Inositol. Inositol 1-phosphate + H2O <=> myo-Inositol + Orthophosphate (R01185, EC 3.1.3.25). Catalysed by myo-inositol-1(or 4)-monophosphatase: BK010_04880.
  Glycerone phosphate => D-Glyceraldehyde 3-phosphate. D-Glyceraldehyde 3-phosphate <=> Glycerone phosphate (R01015, EC 5.3.1.1). Catalysed by triosephosphate isomerase (TIM): BK010_08050, BK010_08560.
  myo-Inositol 4-phosphate => myo-Inositol. myo-Inositol 4-phosphate + H2O <=> myo-Inositol + Orthophosphate (R01186, EC 3.1.3.25). Catalysed by myo-inositol-1(or 4)-monophosphatase: BK010_04880.

The pathway described above: Inositol phosphate metabolism - Tenericutes bacterium MO-XQ
KEGG pathway tbm00562
Class: Metabolism > Carbohydrate metabolism
